target_model_Cluster07_nrps (kaist-sbml/gem): Exchange
Organism: an organism or community that the file does not name
205 reactions.

- 0.00416 Triacylglycerol (trihexadecanoyl, n-C16:0) + 0.000735 1,2-diante-isopentadecanoyl-sn-glycerol 3-phosphate + 0.010787 lipoate (protein bound) + 0.001616 phosphatidylethanolamine (diisoheptadecanoyl, iso-C17:0) + 0.004581 5,6,7,8-Tetrahydrofolate + 0.001055 cardiolipin (ante-isotetrapentadecanoyl, ante-iso-C15:0) + 0.000764 phosphatidylethanolamine (diisotetradecanoyl, iso-C14:0) + 0.008253 magnesium + 0.007428 Fe3+ + 0.13226 CTP + 0.000149 1,2-diisotetradecanoyl-sn-glycerol 3-phosphate + 0.011698 [2Fe-2S] iron-sulfur cluster + 0.000425 1,2-diisopentadecanoyl-sn-glycerol 3-phosphate + 4.2e-05 1,2-dipentadecanoyl-sn-glycerol 3-phosphate + 0.22152 L-Valine + 0.06539 L-Tyrosine + 0.18599 L-Aspartate + 6.8e-05 1,2-ditetradecanoyl-sn-glycerol 3-phosphate + 2.4e-05 Co2+ + 0.002592 FAD + 0.002236 Siroheme + 0.00258 Menaquinol 9 + 0.083227 UDP-N-acetyl-D-glucosamine + 0.000227 Triacylglycerol (tripentadecanoyl, n-C15:0) + 0.002744 NADP+ + 0.26691 L-Threonine + 0.003062 NADH + 0.003614 Triacylglycerol (triante-isoheptadecanoyl, ante-iso-C17:0) + 0.10035 GTP + 0.000269 phosphatidylinositol (diante-isoheptadecanoyl, ante-iso-C17:0) + 0.002198 Undecaprenyl diphosphate + 71.6244 H2O + 0.154187 Glycogen + 0.21339 L-Serine + 0.07991 L-Histidine + 0.001286 Adenosylcobalamin + 0.1418 L-Glutamine + 0.022527 Putrescine + 0.24831 L-Isoleucine + 0.003536 glycerol teichoic acid (n=25), unlinked, glucose substituted + 0.000451 cardiolipin (isotetraheptadecanoyl, iso-C17:0) + 0.000287 cardiolipin (tetrahexadec-9-enoyl, n-C16:1) + 0.003933 Triacylglycerol (triante-isopentadecanoyl, ante-iso-C15:0) + 0.000364 Triacylglycerol (tritetradecanoyl, n-C14:0) + 0.00446 5,10-Methylenetetrahydrofolate + 0.001682 Triacylglycerol (triisoheptadecanoyl, iso-C17:0) + 0.000863 1,2-diisohexadecanoyl-sn-glycerol 3-phosphate + 5.9e-05 phosphatidylinositol (diisotetradecanoyl, iso-C14:0) + 0.000293 phosphatidylinositol (diante-isopentadecanoyl, ante-iso-C15:0) + 0.001116 cardiolipin (tetrahexadecanoyl, n-C16:0) + 0.13521 L-Phenylalanine + 0.000314 1,2-diisoheptadecanoyl-sn-glycerol 3-phosphate + 0.004126 Sulfate + 0.003066 NAD+ + 0.00481 Thiamine diphosphate + 0.60978 L-Alanine + 0.013699 Spermidine + 0.004185 mycothiol (reduced) + 0.03275 L-Tryptophan + 0.000307 nickel + 0.001068 Triacylglycerol (trihexadec-9-enoyl, n-C16:1) + 0.000658 Mn2+ + 0.006388 Fe2+ + 0.003778 phosphatidylethanolamine (diante-isopentadecanoyl, ante-iso-C15:0) + 0.019494 1,5-Diaminopentane + 0.0708 L-Lysine + 0.000674 Cu2+ + 0.087643 Trehalose + 0.005085 S-Adenosyl-L-methionine + 0.10195 L-Arginine + 0.001282 bis-molybdopterin guanine dinucleotide + 0.016297 dGTP + 0.000344 phosphatidylinositol (diisohexadecanoyl, iso-C16:0) + 0.005849 [4Fe-4S] iron-sulfur cluster + 0.004952 Calcium + 0.004431 5-Methyltetrahydrofolate + 0.042326 dTTP + 0.003472 phosphatidylethanolamine (diante-isoheptadecanoyl, ante-iso-C17:0) + 0.030136 two disacharide linked murein units, tetrapeptide corsslinked tetrapeptide (A2pm->D-ala) (middle of chain) + 0.004952 Chloride + 0.009842 Spermine + 0.008287 Pyridoxal 5'-phosphate + 0.016297 dATP + 2.7e-05 phosphatidylinositol (ditetradecanoyl, n-C14:0) + 0.166453 UDPgalactose + 75.8105 ATP + 0.55317 Glycine + 0.000218 phosphatidylethanolamine (dipentadecanoyl, n-C15:0) + 0.000676 1,2-diante-isoheptadecanoyl-sn-glycerol 3-phosphate + 0.003536 glycerol teichoic acid (n=25), unlinked, unsubstituted + 0.00097 cardiolipin (ante-isotetraheptadecanoyl, ante-iso-C17:0) + 0.0002 1,2-dihexadec-9-enoyl-sn-glycerol 3-phosphate + 0.08069 L-Cysteine + 0.000778 1,2-dihexadecanoyl-sn-glycerol 3-phosphate + 0.12059 L-Methionine + 0.000213 cardiolipin (isotetratetradecanoyl, iso-C14:0) + 0.25085 L-Glutamate + 0.18569 potassium + 0.00235 molybdopterin guanine dinucleotide + 0.002184 phosphatidylethanolamine (diisopentadecanoyl, iso-C15:0) + 0.004433 phosphatidylethanolamine (diisohexadecanoyl, iso-C16:0) + 0.001238 cardiolipin (isotetrahexadecanoyl, iso-C16:0) + 0.000324 Zinc + 0.17554 UTP + 0.002387 Heme A + 0.13981 L-Leucine + 0.000796 Triacylglycerol (triisotetradecanoyl, iso-C14:0) + 9.8e-05 cardiolipin (tetratetradecanoyl, n-C14:0) + 0.00266 CoA + 0.042326 dCTP + 0.002273 Triacylglycerol (triisopentadecanoyl, iso-C15:0) + 1.7e-05 phosphatidylinositol (dipentadecanoyl, n-C15:0) + 8e-05 phosphatidylinositol (dihexadec-9enoyl, n-C16:1) + 0.000169 phosphatidylinositol (diisopentadecanoyl, iso-C15:0) + 0.000125 phosphatidylinositol (diisoheptadecanoyl, iso-C17:0) + 0.000349 phosphatidylethanolamine (ditetradecanoyl, n-C14:0) + 0.008349 Biotin + 0.02984 two linked disacharide tetrapeptide murein units (uncrosslinked, middle of chain) + 0.003536 glycerol teichoic acid (n=25), unlinked, D-ala substituted + 0.002427 Heme O + 0.004614 Triacylglycerol (triisohexadecanoyl, iso-C16:0) + 0.001026 phosphatidylethanolamine (dihexadec-9enoyl, n-C16:1) + 0.003997 phosphatidylethanolamine (dihexadecanoyl, n-C16:0) + 6.1e-05 cardiolipin (tetrapentadecanoyl, n-C15:0) + 0.005397 Riboflavin + 0.00061 cardiolipin (isotetrapentadecanoyl, iso-C15:0) + 0.00031 phosphatidylinositol (dihexadecanoyl, n-C16:0) + 0.004309 10-Formyltetrahydrofolate + 0.00274 NADPH + 0.012379 Ammonium + 7e-06 Molybdate + 0.003306 Protoheme + 0.37332 L-Proline + 0.18343 L-Asparagine => 75.7 ADP + 75.7 Phosphate + 0.635847 Diphosphate + 76.5855 H+ + 0.24968 UDP in the cytoplasm. S. coelicolor biomass objective function - with 75.7 GAM estimate, no gene assigned.
- p-Cresol + p-Cresol => in the cytoplasm. Sink needed to allow p-Cresol to leave system, no gene assigned.
- 5'-deoxyribose + 5'-deoxyribose => in the cytoplasm. Sink needed to allow 5'-deoxyribose to leave system, no gene assigned.
- S-Adenosyl-4-methylthio-2-oxobutanoate + S-Adenosyl-4-methylthio-2-oxobutanoate => in the cytoplasm. Sink needed to allow S-Adenosyl-4-methylthio-2-oxobutanoate to leave system, no gene assigned.
- Dialuric acid + Dialuric acid => in the cytoplasm. Sink needed to allow dialuric acid to leave system, no gene assigned.
- 1,4-alpha-D-glucan + 1,4-alpha-D-glucan => in the extracellular. 1,4-alpha-D-glucan exchange, no gene assigned.
- 1,5-Diaminopentane + 1,5-Diaminopentane => in the extracellular. 1,5-Diaminopentane exchange, no gene assigned.
- 1-alpha-D-Galactosyl-myo-inositol + 1-alpha-D-Galactosyl-myo-inositol => in the extracellular. 1-alpha-D-Galactosyl-myo-inositol exchange, no gene assigned.
- 2',3'-Cyclic AMP + 2',3'-Cyclic AMP => in the extracellular. 2',3'-Cyclic AMP exchange, no gene assigned.
- 2',3'-Cyclic CMP + 2',3'-Cyclic CMP => in the extracellular. 2',3'-Cyclic CMP exchange, no gene assigned.
- 2',3'-Cyclic GMP + 2',3'-Cyclic GMP => in the extracellular. 2',3'-Cyclic GMP exchange, no gene assigned.
- 2',3'-Cyclic UMP + 2',3'-Cyclic UMP => in the extracellular. 2',3'-Cyclic UMP exchange, no gene assigned.
- meso-2,6-Diaminoheptanedioate + meso-2,6-Diaminoheptanedioate => in the extracellular. meso-2,6-Diaminoheptanedioate exchange, no gene assigned.
- 2-Dehydro-3-deoxy-D-gluconate + 2-Dehydro-3-deoxy-D-gluconate => in the extracellular. 2-Dehydro-3-deoxy-D-gluconate exchange, no gene assigned.
- 3'-AMP + 3'-AMP => in the extracellular. 3'-AMP exchange, no gene assigned.
- 3'-cmp + 3'-cmp => in the extracellular. 3'-cmp exchange, no gene assigned.
- 3'-GMP + 3'-GMP => in the extracellular. 3'-GMP exchange, no gene assigned.
- 3'-UMP + 3'-UMP => in the extracellular. 3'-UMP exchange, no gene assigned.
- 4-Aminobutanoate + 4-Aminobutanoate => in the extracellular. 4-Aminobutanoate exchange, no gene assigned.
- 5-Dehydro-D-gluconate + 5-Dehydro-D-gluconate => in the extracellular. 5-Dehydro-D-gluconate exchange, no gene assigned.
- 5-Methylthio-D-ribose + 5-Methylthio-D-ribose => in the extracellular. 5-Methylthio-D-ribose exchange, no gene assigned.
- D-Arabinitol + D-Arabinitol => in the extracellular. D-arabinitol transport via ABC system, no gene assigned.
- Acetate + Acetate => in the extracellular. Acetate exchange, no gene assigned.
- Acetaldehyde + Acetaldehyde => in the extracellular. Acetaldehyde exchange, no gene assigned.
- N-Acetyl-D-glucosamine + N-Acetyl-D-glucosamine => in the extracellular. N-Acetyl-D-glucosamine exchange, no gene assigned.
- O-Acetyl-L-serine + O-Acetyl-L-serine => in the extracellular. O-Acetyl-L-serine exchange, no gene assigned.
- Adenine + Adenine => in the extracellular. Adenine exchange, no gene assigned.
- Adenosine + Adenosine => in the extracellular. Adenosine exchange, no gene assigned.
- Agmatine + Agmatine => in the extracellular. Agmatine exchange, no gene assigned.
- 2-Oxoglutarate + 2-Oxoglutarate => in the extracellular. 2-Oxoglutarate exchange, no gene assigned.
- D-Alanyl-D-alanine + D-Alanyl-D-alanine => in the extracellular. D-Alanyl-D-alanine exchange, no gene assigned.
- beta-Alanine + beta-Alanine => in the extracellular. beta-Alanine exchange, no gene assigned.
- D-Alanine + D-Alanine => in the extracellular. D-Alanine exchange, no gene assigned.
- L-Alanine + L-Alanine => in the extracellular. L-Alanine exchange, no gene assigned.
- Allantoin + Allantoin => in the extracellular. Allantoin exchange, no gene assigned.
- AMP + AMP => in the extracellular. AMP exchange, no gene assigned.
- L-Arabinose + L-Arabinose => in the extracellular. L-Arabinose exchange, no gene assigned.
- L-Arginine + L-Arginine => in the extracellular. L-Arginine exchange, no gene assigned.
- L-Asparagine + L-Asparagine => in the extracellular. L-Asparagine exchange, no gene assigned.
- arsenite + arsenite => in the extracellular. arsenite exchange, no gene assigned.
- L-Aspartate + L-Aspartate => in the extracellular. L-Aspartate exchange, no gene assigned.
- (R)-3-Hydroxybutanoate + (R)-3-Hydroxybutanoate => in the extracellular. (R)-3-Hydroxybutanoate exchange, no gene assigned.
- Biotin + Biotin => in the extracellular. Biotin exchange, no gene assigned.
- Calcium + Calcium <=> in the extracellular. Calcium exchange, no gene assigned.
- Cobinamide + Cobinamide => in the extracellular. Cobinamide exchange, no gene assigned.
- Cob(I)alamin + Cob(I)alamin => in the extracellular. Cob(I)alamin exchange, no gene assigned.
- Cadmium + Cadmium => in the extracellular. Cadmium exchange, no gene assigned.
- calcium-dependent antibiotics 2b + calcium-dependent antibiotics 2b => in the extracellular. calcium-dependent antibiotics 2b exchange, no gene assigned.
- Cellobiose + Cellobiose => in the extracellular. cellobiose exchange, no gene assigned.
- Choline + Choline => in the extracellular. Choline exchange, no gene assigned.
- N,N'-diacetylchitobiose + N,N'-diacetylchitobiose => in the extracellular. chitobiose exchange, no gene assigned.
- Citrate + Citrate => in the extracellular. Citrate exchange, no gene assigned.
- Chloride + Chloride <=> in the extracellular. Chloride exchange, no gene assigned.
- CMP + CMP => in the extracellular. CMP exchange, no gene assigned.
- CO2 + CO2 <=> in the extracellular. CO2 exchange, no gene assigned.
- Co2+ + Co2+ <=> in the extracellular. Co2+ exchange, no gene assigned.
- Coelichelin (unloaded) + Coelichelin (unloaded) => in the extracellular. coelichelin exchange, no gene assigned.
- Cytosine + Cytosine => in the extracellular. Cytosine exchange, no gene assigned.
- Cu+ + Cu+ => in the extracellular. Cu+ exchange, no gene assigned.
- Cu2+ + Cu2+ <=> in the extracellular. Cu2+ exchange, no gene assigned.
- L-Cysteine + L-Cysteine => in the extracellular. L-Cysteine exchange, no gene assigned.
- Cytidine + Cytidine => in the extracellular. Cytidine exchange, no gene assigned.
- Deoxyadenosine + Deoxyadenosine => in the extracellular. Deoxyadenosine exchange, no gene assigned.
- dAMP + dAMP => in the extracellular. dAMP exchange, no gene assigned.
- dCMP + dCMP => in the extracellular. dCMP exchange, no gene assigned.
- Deoxycytidine + Deoxycytidine => in the extracellular. Deoxycytidine exchange, no gene assigned.
- Ferrioxamine B (unloaded) + Ferrioxamine B (unloaded) => in the extracellular. desferrioxamine B exchange, no gene assigned.
- Ferrioxamine E (unloaded) + Ferrioxamine E (unloaded) => in the extracellular. desferrioxamine E exchange, no gene assigned.
- dGMP + dGMP => in the extracellular. dGMP exchange, no gene assigned.
- Deoxyguanosine + Deoxyguanosine => in the extracellular. Deoxyguanosine exchange, no gene assigned.
- Dihydroxyacetone + Dihydroxyacetone => in the extracellular. Dihydroxyacetone exchange, no gene assigned.
- dIMP + dIMP => in the extracellular. dIMP exchange, no gene assigned.
- Deoxyinosine + Deoxyinosine => in the extracellular. Deoxyinosine exchange, no gene assigned.
- Deoxyribose + Deoxyribose => in the extracellular. Deoxyribose exchange, no gene assigned.
- dTMP + dTMP => in the extracellular. dTMP exchange, no gene assigned.
- dUMP + dUMP => in the extracellular. dUMP exchange, no gene assigned.
- Deoxyuridine + Deoxyuridine => in the extracellular. Deoxyuridine exchange, no gene assigned.
- Epimelibiose + Epimelibiose => in the extracellular. epimelibiose exchange, no gene assigned.
- Ethanolamine + Ethanolamine => in the extracellular. Ethanolamine exchange, no gene assigned.
- Ethanol + Ethanol => in the extracellular. Ethanol exchange, no gene assigned.
- Formaldehyde + Formaldehyde => in the extracellular. Formaldehyde exchange, no gene assigned.
- Fe2+ + Fe2+ <=> in the extracellular. Fe2+ exchange, no gene assigned.
- Fe3+ + Fe3+ <=> in the extracellular. Fe3+ exchange, no gene assigned.
- Ferricoelichelin + Ferricoelichelin => in the extracellular. ferricoelichelin exchange, no gene assigned.
- Ferrioxamine B + Ferrioxamine B => in the extracellular. ferrioxamine B exchange, no gene assigned.
- Ferrioxamine E + Ferrioxamine E => in the extracellular. ferrioxamine E exchange, no gene assigned.
- Formate + Formate => in the extracellular. Formate exchange, no gene assigned.
- D-Fructose + D-Fructose => in the extracellular. D-Fructose exchange, no gene assigned.
- Fumarate + Fumarate => in the extracellular. Fumarate exchange, no gene assigned.
- sn-Glycero-3-phosphocholine + sn-Glycero-3-phosphocholine => in the extracellular. sn-Glycero-3-phosphocholine exchange, no gene assigned.
- sn-Glycero-3-phosphoethanolamine + sn-Glycero-3-phosphoethanolamine => in the extracellular. sn-Glycero-3-phosphoethanolamine exchange, no gene assigned.
- Glycerophosphoglycerol + Glycerophosphoglycerol => in the extracellular. Glycerophosphoglycerol exchange, no gene assigned.
- sn-Glycero-3-phospho-1-inositol + sn-Glycero-3-phospho-1-inositol => in the extracellular. sn-Glycero-3-phospho-1-inositol exchange, no gene assigned.
- Glycerophosphoserine + Glycerophosphoserine => in the extracellular. Glycerophosphoserine exchange, no gene assigned.
- gamma-actinorhodin + gamma-actinorhodin => in the extracellular. gamma-actinorhodin exchange, no gene assigned.
- D-Galactose + D-Galactose => in the extracellular. D-Galactose exchange, no gene assigned.
- D-Galactonate + D-Galactonate => in the extracellular. D-Galactonate exchange, no gene assigned.
- Galactosylglycerol + Galactosylglycerol => in the extracellular. galactosylglycerol exchange, no gene assigned.
- D-Glucose + D-Glucose <=> in the extracellular. D-Glucose exchange, no gene assigned.
- D-Gluconate + D-Gluconate => in the extracellular. D-Gluconate exchange, no gene assigned.
- D-Glucarate + D-Glucarate => in the extracellular. D-Glucarate exchange, no gene assigned.
- L-Glutamine + L-Glutamine => in the extracellular. L-Glutamine exchange, no gene assigned.
- L-Glutamate + L-Glutamate => in the extracellular. L-Glutamate exchange, no gene assigned.
- Glycine + Glycine => in the extracellular. Glycine exchange, no gene assigned.
- D-Glyceraldehyde + D-Glyceraldehyde => in the extracellular. D-Glyceraldehyde exchange, no gene assigned.
- Glycine betaine + Glycine betaine => in the extracellular. Glycine betaine exchange, no gene assigned.
- Glycerol + Glycerol => in the extracellular. Glycerol exchange, no gene assigned.
- Glycerol 3-phosphate + Glycerol 3-phosphate => in the extracellular. Glycerol 3-phosphate exchange, no gene assigned.
- Glycolate + Glycolate => in the extracellular. Glycolate exchange, no gene assigned.
- (R)-Glycerate + (R)-Glycerate => in the extracellular. (R)-Glycerate exchange, no gene assigned.
- GMP + GMP => in the extracellular. GMP exchange, no gene assigned.
- Guanosine + Guanosine => in the extracellular. Guanosine exchange, no gene assigned.
- Guanine + Guanine => in the extracellular. Guanine exchange, no gene assigned.
- H+ + H+ <=> in the extracellular. H+ exchange, no gene assigned.
- H2O + H2O <=> in the extracellular. H2O exchange, no gene assigned.
- Hydrogen peroxide + Hydrogen peroxide => in the extracellular. Hydrogen peroxide exchange, no gene assigned.
- Hydrogen sulfide + Hydrogen sulfide => in the extracellular. Hydrogen sulfide exchange, no gene assigned.
- L-Histidine + L-Histidine => in the extracellular. L-Histidine exchange, no gene assigned.
- L-Homoserine + L-Homoserine => in the extracellular. L-Homoserine exchange, no gene assigned.
- L-Idonate + L-Idonate => in the extracellular. L-Idonate exchange, no gene assigned.
- L-Isoleucine + L-Isoleucine => in the extracellular. L-Isoleucine exchange, no gene assigned.
- IMP + IMP => in the extracellular. IMP exchange, no gene assigned.
- Indole + Indole => in the extracellular. Indole exchange, no gene assigned.
- myo-Inositol + myo-Inositol => in the extracellular. myo-Inositol exchange, no gene assigned.
- Inosine + Inosine => in the extracellular. Inosine exchange, no gene assigned.
- potassium + potassium <=> in the extracellular. K+ exchange, no gene assigned.
- D-Lactate + D-Lactate => in the extracellular. D-lactate exchange, no gene assigned.
- L-Lactate + L-Lactate => in the extracellular. L-Lactate exchange, no gene assigned.
- L-alanine-D-glutamate + L-alanine-D-glutamate => in the extracellular. L-alanine-D-glutamate exchange, no gene assigned.
- Lactose + Lactose => in the extracellular. Lactose exchange, no gene assigned.
- L-Leucine + L-Leucine => in the extracellular. L-Leucine exchange, no gene assigned.
- Lipoate + Lipoate => in the extracellular. Lipoate exchange, no gene assigned.
- L-Lysine + L-Lysine => in the extracellular. L-Lysine exchange, no gene assigned.
- L-Lyxose + L-Lyxose => in the extracellular. L-Lyxose exchange, no gene assigned.
- L-Malate + L-Malate => in the extracellular. L-Malate exchange, no gene assigned.
- Maltose + Maltose => in the extracellular. Maltose exchange, no gene assigned.
- Maltoheptaose + Maltoheptaose => in the extracellular. Maltoheptaose exchange, no gene assigned.
- Maltohexaose + Maltohexaose => in the extracellular. Maltohexaose exchange, no gene assigned.
- Maltopentaose + Maltopentaose => in the extracellular. Maltopentaose exchange, no gene assigned.
- Maltotriose + Maltotriose => in the extracellular. Maltotriose exchange, no gene assigned.
- Maltotetraose + Maltotetraose => in the extracellular. Maltotetraose exchange, no gene assigned.
- D-Mannose + D-Mannose => in the extracellular. D-Mannose exchange, no gene assigned.
- Melibiose + Melibiose => in the extracellular. Melibiose exchange, no gene assigned.
- Melibiitol + Melibiitol => in the extracellular. melibiitol exchange, no gene assigned.
- Methanol + Methanol => in the extracellular. methanol exchange, no gene assigned.
- L-Methionine + L-Methionine => in the extracellular. L-Methionine exchange, no gene assigned.
- magnesium + magnesium <=> in the extracellular. Mg exchange, no gene assigned.
- Mn2+ + Mn2+ <=> in the extracellular. Mn2+ exchange, no gene assigned.
- D-Mannitol + D-Mannitol => in the extracellular. D-Mannitol exchange, no gene assigned.
- Molybdate + Molybdate <=> in the extracellular. Molybdate exchange, no gene assigned.
- Nitrous oxide + Nitrous oxide => in the extracellular. Nitrous oxide exchange, no gene assigned.
- Sodium + Sodium <=> in the extracellular. Sodium exchange, no gene assigned.
- Nicotinate + Nicotinate => in the extracellular. Nicotinate exchange, no gene assigned.
- Ammonium + Ammonium <=> in the extracellular. Ammonia exchange, no gene assigned.
- nickel + nickel <=> in the extracellular. Ni2+ exchange, no gene assigned.
- NMN + NMN => in the extracellular. NMN exchange, no gene assigned.
- Nitric oxide + Nitric oxide => in the extracellular. Nitric oxide exchange, no gene assigned.
- Nitrite + Nitrite => in the extracellular. Nitrite exchange, no gene assigned.
- Nitrate + Nitrate => in the extracellular. Nitrate exchange, no gene assigned.
- O2 + O2 <=> in the extracellular. O2 exchange, no gene assigned.
- Ornithine + Ornithine => in the extracellular. Ornithine exchange, no gene assigned.
- Orotate + Orotate => in the extracellular. Orotate exchange, no gene assigned.
- Phenylacetaldehyde + Phenylacetaldehyde => in the extracellular. Phenylacetaldehyde exchange, no gene assigned.
- L-Phenylalanine + L-Phenylalanine => in the extracellular. L-Phenylalanine exchange, no gene assigned.
- Phosphate + Phosphate <=> in the extracellular. Phosphate exchange, no gene assigned.
- (R)-Pantothenate + (R)-Pantothenate => in the extracellular. (R)-Pantothenate exchange, no gene assigned.
- Propionate (n-C3:0) + Propionate (n-C3:0) => in the extracellular. Propionate exchange, no gene assigned.
- L-Proline + L-Proline => in the extracellular. L-Proline exchange, no gene assigned.
- Putrescine + Putrescine => in the extracellular. Putrescine exchange, no gene assigned.
- Pyridoxamine + Pyridoxamine => in the extracellular. Pyridoxamine exchange, no gene assigned.
- Pyridoxal + Pyridoxal => in the extracellular. Pyridoxal exchange, no gene assigned.
- Pyridoxine + Pyridoxine => in the extracellular. Pyridoxine exchange, no gene assigned.
- Pyruvate + Pyruvate => in the extracellular. Pyruvate exchange, no gene assigned.
- Raffinose + Raffinose => in the extracellular. raffinose exchange, no gene assigned.
- D-Ribose + D-Ribose => in the extracellular. D-Ribose exchange, no gene assigned.
- L-Rhamnose + L-Rhamnose => in the extracellular. L-Rhamnose exchange, no gene assigned.
- Salicin + Salicin => in the extracellular. Salicin exchange, no gene assigned.
- D-Sorbitol + D-Sorbitol => in the extracellular. D-Sorbitol exchange, no gene assigned.
- L-Serine + L-Serine => in the extracellular. L-Serine exchange, no gene assigned.
- Shikimate + Shikimate => in the extracellular. Shikimate exchange, no gene assigned.
- Sulfate + Sulfate <=> in the extracellular. Sulfate exchange, no gene assigned.
- Spermidine + Spermidine => in the extracellular. Spermidine exchange, no gene assigned.
- Succinate + Succinate => in the extracellular. Succinate exchange, no gene assigned.
- D-tartrate + D-tartrate => in the extracellular. D-tartrate exchange, no gene assigned.
- Taurine + Taurine => in the extracellular. Taurine exchange, no gene assigned.
- Thiamin + Thiamin => in the extracellular. Thiamin exchange, no gene assigned.
- L-Threonine + L-Threonine => in the extracellular. L-Threonine exchange, no gene assigned.
- Thymine + Thymine => in the extracellular. Thymine exchange, no gene assigned.
- Thymidine + Thymidine => in the extracellular. Thymidine exchange, no gene assigned.
- Trehalose + Trehalose => in the extracellular. Trehalose exchange, no gene assigned.
- L-Tryptophan + L-Tryptophan => in the extracellular. L-Tryptophan exchange, no gene assigned.
- tungstate + tungstate <=> in the extracellular. tungstate exchange, no gene assigned.
- L-Tyrosine + L-Tyrosine => in the extracellular. L-Tyrosine exchange, no gene assigned.
- UMP + UMP => in the extracellular. UMP exchange, no gene assigned.
- Uracil + Uracil => in the extracellular. Uracil exchange, no gene assigned.
- Urea + Urea => in the extracellular. Urea exchange, no gene assigned.
- Uridine + Uridine => in the extracellular. Uridine exchange, no gene assigned.
- L-Valine + L-Valine => in the extracellular. L-Valine exchange, no gene assigned.
- Vanillate + Vanillate => in the extracellular. Vanillate exchange, no gene assigned.
- Xanthine + Xanthine => in the extracellular. Xanthine exchange, no gene assigned.
- Xanthosine 5'-phosphate + Xanthosine 5'-phosphate => in the extracellular. Xanthosine 5'-phosphate exchange, no gene assigned.
- Xanthosine + Xanthosine => in the extracellular. Xanthosine exchange, no gene assigned.
- D-Xylose + D-Xylose => in the extracellular. D-Xylose exchange, no gene assigned.
- Xylitol + Xylitol => in the extracellular. Xylitol exchange, no gene assigned.
- Zinc + Zinc <=> in the extracellular. Zinc exchange, no gene assigned.